One subsystem of Path2Models BMID000000140941, a genome-scale metabolic model of Clostridium tetani (strain Massachusetts / E88): 1 reaction and 2 genes.
The model assigns no subsystems; reactions are grouped by the KEGG pathway of their KEGG reaction, so a group may be only a fragment of its pathway. Arrows are two-way because the pipeline did not curate directions.

1. R08092, EC 1.3.99.-
   FADH2 + (2E)-5-methylhexa-2,4-dienoyl-CoA <-> 5-methylhex-4-enoyl-CoA + FAD  (intracellular)
   Genes: CTC_RS02415 or CTC_RS10685

Subsystem: Geraniol degradation